Glycine, serine and threonine metabolism - Arthrobacter sp. ATCC 21022
KEGG pathway arz00260
Organism: Arthrobacter sp. ATCC 21022 (Prokaryotes > Bacteria > Actinomycetota > Paenarthrobacter)
Derived from the reference map by orthology, which does not show that the pathway is active here.
Only part of this genome's gene assignments is listed here.
Class: Metabolism > Amino acid metabolism

Serine is derived from 3-phospho-D-glycerate, an intermediate of glycolysis, and glycine is derived from serine. Threonine is an essential amino acid, which animals cannot synthesize. In bacteria and plants, threonine is derived from aspartate.

Threonine biosynthesis, aspartate => homoserine => threonine (module M00018, complete in this genome)
1. L-Aspartate => 4-Phospho-L-aspartate. ATP + L-Aspartate <=> ADP + 4-Phospho-L-aspartate (R00480, EC 2.7.2.4). Catalysed by aspartate kinase: AUT26_02885.
2. 4-Phospho-L-aspartate => L-Aspartate 4-semialdehyde. L-Aspartate 4-semialdehyde + Orthophosphate + NADP+ <=> 4-Phospho-L-aspartate + NADPH + H+ (R02291, EC 1.2.1.11). Catalysed by aspartate-semialdehyde dehydrogenase: AUT26_14725.
3. L-Aspartate 4-semialdehyde <=> L-Homoserine. L-Homoserine + NAD+ <=> L-Aspartate 4-semialdehyde + NADH + H+ (R01773, EC 1.1.1.3). Catalysed by homoserine dehydrogenase: AUT26_12860. Alternatively: L-Homoserine + NADP+ <=> L-Aspartate 4-semialdehyde + NADPH + H+ (R01775, EC 1.1.1.3). Catalysed by homoserine dehydrogenase: AUT26_12860.
4. L-Homoserine => O-Phospho-L-homoserine. ATP + L-Homoserine <=> ADP + O-Phospho-L-homoserine (R01771, EC 2.7.1.39). Catalysed by homoserine kinase: AUT26_12850.
5. O-Phospho-L-homoserine => L-Threonine. O-Phospho-L-homoserine + H2O <=> L-Threonine + Orthophosphate (R01466, EC 4.2.3.1). Catalysed by threonine synthase: AUT26_12855.

Betaine degradation, bacteria, betaine => pyruvate (module M00975, complete in this genome)
1. Betaine => N,N-Dimethylglycine. Betaine + NADH + H+ + Oxygen <=> N,N-Dimethylglycine + NAD+ + Formaldehyde + H2O (R13016, EC 1.14.13.251). Catalysed by glycine betaine monooxygenase A: AUT26_02110; glycine betaine monooxygenase B: AUT26_02115.
2. N,N-Dimethylglycine => Sarcosine. N,N-Dimethylglycine + Tetrahydrofolate + Oxygen <=> Sarcosine + 5,10-Methylenetetrahydrofolate + Hydrogen peroxide (R01564, EC 1.5.3.10). Catalysed by dimethylglycine oxidase: AUT26_02035.
3. Sarcosine => Glycine. Sarcosine + H2O + Oxygen <=> Glycine + Formaldehyde + Hydrogen peroxide (R00610, EC 1.5.3.1). Catalysed by sarcosine oxidase: AUT26_05295, AUT26_09120; sarcosine oxidase, subunit alpha: AUT26_18145; sarcosine oxidase, subunit beta: AUT26_18135; sarcosine oxidase, subunit delta: AUT26_18140; sarcosine oxidase, subunit gamma: AUT26_18150. Alternatively: Sarcosine + Tetrahydrofolate + Oxygen <=> Glycine + 5,10-Methylenetetrahydrofolate + Hydrogen peroxide (R12967, EC 1.5.3.24). Catalysed by sarcosine oxidase, subunit alpha: AUT26_18145; sarcosine oxidase, subunit beta: AUT26_18135; sarcosine oxidase, subunit delta: AUT26_18140; sarcosine oxidase, subunit gamma: AUT26_18150.
4. Glycine <=> L-Serine. 5,10-Methylenetetrahydrofolate + Glycine + H2O <=> Tetrahydrofolate + L-Serine (R00945, EC 2.1.2.1). Catalysed by glycine hydroxymethyltransferase: AUT26_05390, AUT26_18130, AUT26_18860.
5. L-Serine => Pyruvate. L-Serine <=> Pyruvate + Ammonia (R00220, EC 4.3.1.17, 4.3.1.19). Catalysed by L-serine dehydratase: AUT26_04305, AUT26_18155, AUT26_18855; threonine dehydratase: AUT26_05650, AUT26_17785.

Betaine biosynthesis, choline => betaine (module M00555, complete in this genome)
1. Choline => Betaine aldehyde. Choline + Oxygen <=> Betaine aldehyde + Hydrogen peroxide (R01022, EC 1.1.3.17). Catalysed by choline oxidase: AUT26_03710.
2. Betaine aldehyde => Betaine. Betaine aldehyde + NAD+ + H2O <=> Betaine + NADH + 2 H+ (R02565, EC 1.2.1.8). Catalysed by betaine-aldehyde dehydrogenase: AUT26_03235, AUT26_03715, AUT26_15060. Alternatively: Betaine aldehyde + NADP+ + H2O <=> Betaine + NADPH + 2 H+ (R02566, EC 1.2.1.8). Catalysed by betaine-aldehyde dehydrogenase: AUT26_03235, AUT26_03715, AUT26_15060. Alternatively: Betaine aldehyde + Oxygen + H2O <=> Betaine + Hydrogen peroxide (R08211, EC 1.1.3.17). Catalysed by choline oxidase: AUT26_03710.

Serine biosynthesis, glycerate-3P => serine (module M00020, complete in this genome)
1. 3-Phospho-D-glycerate <=> 3-Phosphonooxypyruvate. 3-Phospho-D-glycerate + NAD+ <=> 3-Phosphonooxypyruvate + NADH + H+ (R01513, EC 1.1.1.95). Catalysed by D-3-phosphoglycerate dehydrogenase / 2-oxoglutarate reductase: AUT26_08955, AUT26_09615, AUT26_12390, AUT26_17125.
2. 3-Phosphonooxypyruvate <=> O-Phospho-L-serine. O-Phospho-L-serine + 2-Oxoglutarate <=> 3-Phosphonooxypyruvate + L-Glutamate (R04173, EC 2.6.1.52). Catalysed by phosphoserine aminotransferase: AUT26_04450.
3. O-Phospho-L-serine => L-Serine. O-Phospho-L-serine + H2O <=> L-Serine + Orthophosphate (R00582, EC 3.1.3.3). Catalysed by phosphoserine phosphatase: AUT26_10505.

Glycine cleavage system (module M00621, complete in this genome)
1. Glycine + Lipoylprotein <=> [Protein]-S8-aminomethyldihydrolipoyllysine + CO2 (R03425, EC 1.4.4.2). Catalysed by glycine cleavage system P protein (glycine dehydrogenase): AUT26_18875.
2. [Protein]-S8-aminomethyldihydrolipoyllysine + Tetrahydrofolate <=> Dihydrolipoylprotein + 5,10-Methylenetetrahydrofolate + Ammonia (R04125, EC 2.1.2.10). Catalysed by glycine cleavage system T protein (aminomethyltransferase): AUT26_04295, AUT26_18870.
3. Dihydrolipoylprotein => Lipoylprotein. Dihydrolipoylprotein + NAD+ <=> Lipoylprotein + NADH + H+ (R03815, EC 1.8.1.4). Catalysed by dihydrolipoyl dehydrogenase: AUT26_07695.
4. From the substrate of step 2: Glycine + Tetrahydrofolate => Ammonia + 5,10-Methylenetetrahydrofolate. Glycine + Tetrahydrofolate + NAD+ <=> 5,10-Methylenetetrahydrofolate + Ammonia + CO2 + NADH + H+ (R01221, EC 1.4.1.27). Catalysed by glycine cleavage system P protein (glycine dehydrogenase): AUT26_18875; dihydrolipoyl dehydrogenase: AUT26_07695; glycine cleavage system T protein (aminomethyltransferase): AUT26_04295, AUT26_18870.

Further reactions
- L-Serine + L-Homocysteine => L-Cystathionine. L-Serine + L-Homocysteine <=> L-Cystathionine + H2O (R01290, EC 4.2.1.22). Catalysed by cystathionine beta-synthase: AUT26_14910, AUT26_17430.
- L-Threonine <=> Glycine. L-Threonine <=> Glycine + Acetaldehyde (R00751, EC 4.1.2.48). Catalysed by threonine aldolase: AUT26_07905, AUT26_09735.
- Glycine <=> L-2-Amino-3-oxobutanoic acid. Acetyl-CoA + Glycine <=> CoA + L-2-Amino-3-oxobutanoic acid (R00371, EC 2.3.1.29). Catalysed by glycine C-acetyltransferase: AUT26_06370.
- Glycine <=> Glyoxylate. Glycine + 2-Oxoglutarate <=> Glyoxylate + L-Glutamate (R00372, EC 2.6.1.44). Catalysed by alanine-glyoxylate transaminase / serine-glyoxylate transaminase / serine-pyruvate transaminase: AUT26_16745.
- Creatine => Sarcosine. Creatine + H2O <=> Sarcosine + Urea (R01566, EC 3.5.3.3). Catalysed by creatinase: AUT26_18115.
- Glycine <=> L-Allothreonine. L-Allothreonine <=> Glycine + Acetaldehyde (R06171, EC 4.1.2.48). Catalysed by threonine aldolase: AUT26_07905, AUT26_09735.
- L-Threonine => 2-Oxobutanoate. L-Threonine <=> 2-Oxobutanoate + Ammonia (R00996, EC 4.3.1.19). Catalysed by threonine dehydratase: AUT26_05650, AUT26_17785.
- L-Threonine => L-2-Amino-3-oxobutanoic acid. L-Threonine + NAD+ <=> L-2-Amino-3-oxobutanoic acid + NADH + H+ (R01465, EC 1.1.1.103). Catalysed by threonine 3-dehydrogenase: tdh (AUT26_06365).
- L-Serine <=> Hydroxypyruvate. L-Serine + Pyruvate <=> Hydroxypyruvate + L-Alanine (R00585, EC 2.6.1.51). Catalysed by alanine-glyoxylate transaminase / serine-glyoxylate transaminase / serine-pyruvate transaminase: AUT26_16745.
- L-Serine <=> Glycine. L-Serine + Glyoxylate <=> Hydroxypyruvate + Glycine (R00588, EC 2.6.1.45). Catalysed by alanine-glyoxylate transaminase / serine-glyoxylate transaminase / serine-pyruvate transaminase: AUT26_16745.
- L-Serine => L-Cysteine. L-Serine + Hydrogen sulfide <=> L-Cysteine + H2O (R00891, EC 4.2.1.22). Catalysed by cystathionine beta-synthase: AUT26_14910, AUT26_17430.
- L-Serine => L-Tryptophan. L-Serine + Indoleglycerol phosphate <=> L-Tryptophan + D-Glyceraldehyde 3-phosphate + H2O (R02722, EC 4.2.1.20). Catalysed by tryptophan synthase alpha chain: AUT26_08110; tryptophan synthase beta chain: AUT26_08105.
- D-Glycerate => 2-Phospho-D-glycerate. D-Glycerate + ATP <=> 2-Phospho-D-glycerate + ADP (R08572, EC 2.7.1.165). Catalysed by glycerate 2-kinase: AUT26_00315, AUT26_16690, AUT26_19205.
- 2-Phospho-D-glycerate <=> 3-Phospho-D-glycerate (R01518, EC 5.4.2.11). Catalysed by 2,3-bisphosphoglycerate-dependent phosphoglycerate mutase: AUT26_03780, AUT26_19515.

Modules complete in this genome
- Serine biosynthesis, glycerate-3P => serine (M00020)
- Threonine biosynthesis, aspartate => homoserine => threonine (M00018)
- Betaine biosynthesis, choline => betaine (M00555)
- Glycine cleavage system (M00621)
- Betaine degradation, bacteria, betaine => pyruvate (M00975)
